Carbon fixation in photosynthetic organisms in Bacillus anthracis (strain CDC 684 / NRRL 3495)
Subsystem of Path2Models BMID000000141560, a genome-scale metabolic model of Bacillus anthracis (strain CDC 684 / NRRL 3495). It holds 18 reactions and 23 genes.
The model assigns no subsystems; reactions are grouped by the KEGG pathway of their KEGG reaction, so a group may be only a fragment of its pathway. Arrows are two-way because the pipeline did not curate directions.

- D-fructofuranose 1,6-bisphosphate(4-) ⇌ D-glyceraldehyde 3-phosphate + glycerone phosphate in the intracellular. D-fructose-1,6-bisphosphate D-glyceraldehyde-3-phosphate-lyase (glycerone-phosphate-forming) (EC 4.1.2.13), encoded by BAMEG_2085 or BAMEG_5624.
- H(+) + NADH(2-) + 3-phosphonato-D-glyceroyl phosphate(4-) ⇌ D-glyceraldehyde 3-phosphate + NAD(+) + phosphate in the intracellular. D-glyceraldehyde-3-phosphate:NAD+ oxidoreductase (phosphorylating) (EC 1.2.1.12, 1.2.1.13, 1.2.1.59), encoded by BAMEG_4858 or BAMEG_5421.
- glycerone phosphate ⇌ D-glyceraldehyde 3-phosphate in the intracellular. D-glyceraldehyde-3-phosphate aldose-ketose-isomerase (EC 5.3.1.1), encoded by BAMEG_5419.
- sedoheptulose 7-phosphate(2-) + D-glyceraldehyde 3-phosphate ⇌ D-xylulose 5-phosphate(2-) + D-ribose 5-phosphate in the intracellular. Sedoheptulose-7-phosphate:D-glyceraldehyde-3-phosphate glycolaldehyde transferase (EC 2.2.1.1), encoded by BAMEG_0891 or BAMEG_1195.
- D-ribulose 5-phosphate(2-) ⇌ D-ribose 5-phosphate in the intracellular. D-ribose-5-phosphate aldose-ketose-isomerase (EC 5.3.1.20, 5.3.1.6), encoded by BAMEG_1805 or BAMEG_5607.
- D-xylulose 5-phosphate(2-) ⇌ D-ribulose 5-phosphate(2-) in the intracellular. D-Ribulose-5-phosphate 3-epimerase (EC 5.1.3.1), encoded by BAMEG_0633.
- D-xylulose 5-phosphate(2-) + D-erythrose 4-phosphate(2-) ⇌ D-glyceraldehyde 3-phosphate + beta-D-fructofuranose 6-phosphate(2-) in the intracellular. D-Fructose 6-phosphate:D-glyceraldehyde-3-phosphate glycolaldehyde transferase (EC 2.2.1.1), encoded by BAMEG_0891 or BAMEG_1195.
- H(+) + 3-phosphonato-D-glyceroyl phosphate(4-) + NADPH ⇌ NADP(+) + D-glyceraldehyde 3-phosphate + phosphate in the intracellular. D-glyceraldehyde-3-phosphate:NADP+ oxidoreductase (phosphorylating) (EC 1.2.1.13, 1.2.1.59), encoded by BAMEG_4858 or BAMEG_5421.
- H(+) + oxaloacetate + NADPH ⇌ NADP(+) + (S)-malate in the intracellular. (S)-malate:NADP+ oxidoreductase (EC 1.1.1.299, 1.1.1.82), encoded by BAMEG_4868.
- H(+) + NADH(2-) + oxaloacetate ⇌ NAD(+) + (S)-malate in the intracellular. (S)-malate:NAD+ oxidoreductase (EC 1.1.1.299, 1.1.1.37, 1.1.1.38), encoded by BAMEG_4868.
- NAD(+) + (S)-malate ⇌ NADH(2-) + CO(2) + pyruvate in the intracellular. (S)-malate:NAD+ oxidoreductase (decarboxylating) (EC 1.1.1.38, 1.1.1.39, 1.1.1.40, 4.1.1.3), encoded by BAMEG_1466 or BAMEG_2791 or BAMEG_4007 or BAMEG_4879.
- CO(2) + ADP + phosphoenolpyruvate ⇌ ATP + oxaloacetate in the intracellular. ATP:oxaloacetate carboxy-lyase (transphosphorylating;phosphoenolpyruvate-forming) (EC 4.1.1.49), encoded by BAMEG_5056.
- oxaloacetate + L-glutamate ⇌ 2-oxoglutarate + L-aspartate(1-) in the intracellular. L-Aspartate:2-oxoglutarate aminotransferase (EC 2.6.1.1), encoded by BAMEG_3027.
- pyruvate + L-glutamate ⇌ 2-oxoglutarate + L-alanine zwitterion in the intracellular. L-Alanine:2-oxoglutarate aminotransferase (EC 2.6.1.2), encoded by BAMEG_3993 or BAMEG_4905 or BAMEG_3027.
- H(+) + oxaloacetate + phosphate ⇌ CO(2) + H2O + phosphoenolpyruvate in the intracellular. phosphate:oxaloacetate carboxy-lyase (adding phosphate;phosphoenolpyruvate-forming) (EC 4.1.1.31), encoded by BAMEG_5056.
- H2O + D-fructofuranose 1,6-bisphosphate(4-) ⇌ beta-D-fructofuranose 6-phosphate(2-) + phosphate in the intracellular. D-Fructose-1,6-bisphosphate 1-phosphohydrolase (EC 3.1.3.11), encoded by BAMEG_5252 or BAMEG_5622 or BAMEG_4875.
- D-erythrose 4-phosphate(2-) + glycerone phosphate ⇌ sedoheptulose 1,7-bisphosphate(4-) in the intracellular. Sedoheptulose 1,7-bisphosphate D-glyceraldehyde-3-phosphate-lyase (EC 4.1.2.-, 4.1.2.13), encoded by BAMEG_2085 or BAMEG_5624.
- 3-phosphonato-D-glyceroyl phosphate(4-) + ADP ⇌ 3-phospho-D-glycerate + ATP in the intracellular. ATP:3-phospho-D-glycerate 1-phosphotransferase (EC 2.7.2.3), encoded by BAMEG_5420.